1091045.3 (emmamglass/PATHGENN): Propanoate metabolism
Organism: Cutibacterium acnes subsp. defendens ATCC 11828
6 reactions and 12 genes.
The model file names no subsystems; reactions are grouped by the subsystem or pathway that their identifiers have in BiGG, VMH, KEGG or MetaCyc, so a group may be only a fragment of its pathway.
Gene identifiers with a prefix, such as pad:TIIST44_02805, appear to be sequence matches in KEGG and can belong to other species.

1. Malonyl-Coa:Pyruvate Carboxytransferase (rxn00258_c), EC 2.1.3.1
   Malonyl-CoA + Pyruvate <=> Oxaloacetate + Acetyl-CoA  (cytosol)
   Genes: pad:TIIST44_02805 or pak:HMPREF0675_5073 or pad:TIIST44_02810 or pad:TIIST44_02815

2. (S)-2-Methyl-3-oxopropanoyl-CoA:pyruvate carboxyltransferase (rxn00678_c), EC 2.1.3.1
   Pyruvate + D-methylmalonyl-CoA <=> Oxaloacetate + Propionyl-CoA  (cytosol)
   Genes: pak:HMPREF0675_5073

3. PTAALT-RXN (rxn28107_c), EC 2.3.1.-, 2.3.1.222, 2.3.1.8
   Phosphate + Propionyl-CoA <=> Propionyl phosphate + CoA  (cytosol)
   Genes: alb:AEB_P3089

4. Propionyladenylate:Coa Propionyltransferase (rxn35424_c), EC 6.2.1.1, 6.2.1.17
   CoA + Propionyladenylate <=> AMP + H+ + Propionyl-CoA  (cytosol)
   Genes: msv:Mesil_1587 or ahw:NCTC11636_00887 or spse:SULPSESMR1_01007 or paw:PAZ_c09470

5. 2-Hydroxybutyrate:NAD+ oxidoreductase (rxn00741_c), EC 1.1.1.27
   2-Hydroxybutyrate + NAD <=> 2-Oxobutyrate + NADH + H+  (cytosol)
   Genes: pad:TIIST44_02555 or pacn:TIA1EST1_04360 or cacn:RN83_00470

6. ATP:propanoate adenyltransferase (rxn35418_c), EC 6.2.1.1, 6.2.1.17
   Propionate + ATP => Propionyladenylate + PPi  (cytosol)
   Genes: msv:Mesil_1587 or ahw:NCTC11636_00887 or spse:SULPSESMR1_01007 or paw:PAZ_c09470

Genes: pad:TIIST44_02805, pak:HMPREF0675_5073, pad:TIIST44_02810, pad:TIIST44_02815, alb:AEB_P3089, pad:TIIST44_02555, pacn:TIA1EST1_04360, cacn:RN83_00470, msv:Mesil_1587, ahw:NCTC11636_00887, spse:SULPSESMR1_01007, paw:PAZ_c09470